Arginine and proline metabolism in [Clostridium] scindens ATCC 35704
Subsystem of Clostridium scindens ATCC 35704 (cgj-tang/MAMBO_MCMC_run), a genome-scale metabolic model of [Clostridium] scindens ATCC 35704. It holds 22 reactions and 38 genes.
The model file names no subsystems; reactions are grouped by the subsystem or pathway that their identifiers have in BiGG, VMH, KEGG or MetaCyc, so a group may be only a fragment of its pathway.

1. 5-Aminopentanoate:lipoate oxidoreductase (cyclizing) (5APTLPO), EC 1.4.1.12, 1.21.4.1
   5-Aminopentanoate + Lipoate <-> dihydrolipoate + H+ + D-proline  (cytosol)
   Genes: 0000000.0.peg.2334 [g19] or 0000000.0.peg.2334 [g19] or (0000000.0.peg.2384 [g20] and 0000000.0.peg.2385 [g21] and 0000000.0.peg.2386 [g22] and 0000000.0.peg.2388 [g23])

2. proline racemase (PROLR), EC 5.1.1.4
   L-proline <-> D-proline  (cytosol)
   Genes: 0000000.0.peg.2390 [g517]

3. acetylornithine transaminase (ACOTA), EC 2.6.1.11
   N(2)-acetyl-L-ornithine + 2-Oxoglutarate <-> 2-acetamido-5-oxopentanoate + L-glutamate(1-)  (cytosol)
   Genes: 411468.9.peg.2097 [g44]

4. N-acetyl-g-glutamyl-phosphate reductase (AGPR), EC 1.2.1.38
   2-acetamido-5-oxopentanoate + NADP+ + phosphate <-> N-acetyl-L-gamma-glutamyl phosphate(3-) + H+ + NADPH  (cytosol)
   Genes: 411468.9.peg.2101 [g59]

5. N-acetylglutamate synthase (ACGS), EC 2.3.1.1
   Acetyl-CoA + L-glutamate(1-) -> N-acetyl-L-glutamate(2-) + CoA + H+  (cytosol)
   Genes: 411468.9.peg.2099 [g31] or 411468.9.peg.2100 [g32]

6. acetylglutamate kinase (ACGK), EC 2.7.2.8
   N-acetyl-L-glutamate(2-) + ATP -> N-acetyl-L-gamma-glutamyl phosphate(3-) + ADP  (cytosol)
   Genes: 411468.9.peg.2098 [g30]

7. glutamate 5-kinase (GLU5K), EC 2.7.2.11
   ATP + L-glutamate(1-) -> ADP + L-Glutamate 5-phosphate  (cytosol)
   Genes: 411468.9.peg.2103 [g307]

8. Glutamate-5-semialdehyde dehydrogenase, reversible (G5SDr), EC 1.2.1.41
   L-Glutamate 5-phosphate + H+ + NADPH <-> L-Glutamate 5-semialdehyde + NADP+ + phosphate  (cytosol)
   Genes: 411468.9.peg.2102 [g277]

9. L-glutamate 5-semialdehyde dehydratase (spontaneous) (G5SADs), EC 2.4.1.38
   L-Glutamate 5-semialdehyde -> 1-Pyrroline-5-carboxylate + H2O + H+  (cytosol)

10. L-ProlineNADP+ 5-oxidoreductase (P5CRyr), EC 1.5.1.2
   NADP+ + L-proline <-> 1-Pyrroline-5-carboxylate + 2 H+ + NADPH  (cytosol)
   Genes: 411468.9.peg.1690 [g457] or 411468.9.peg.1934 [g458]

11. argininosuccinate lyase (ARGSL), EC 4.3.2.1
   N(omega)-(L-Arginino)succinate <-> L-argininium(1+) + Fumarate  (cytosol)
   Genes: 411468.9.peg.1452 [g56] or 411468.9.peg.1803 [g106]

12. arginine decarboxylase (ARGDC), EC 4.1.1.19
   L-argininium(1+) + H+ -> agmatinium(2+) + CO2  (cytosol)
   Genes: 0000000.0.peg.2705 [g105]

13. Carbamate kinase (CBMK)
   ATP + CO2 + Ammonium -> ADP + Carbamoyl phosphate + 2 H+  (cytosol)
   Genes: 0000000.0.peg.1986 [g129] or 0000000.0.peg.2790 [g130]

14. N-acetylornithine carbamoyltransferase (ACOCT), EC 2.1.3.9
   N(2)-acetyl-L-ornithine + Carbamoyl phosphate -> N-Acetyl-L-citrulline + phosphate  (cytosol)
   Genes: 411468.9.peg.1614 [g41] or 411468.9.peg.2789 [g42]

15. ornithine carbamoyltransferase (OCBT), EC 2.1.3.3
   Carbamoyl phosphate + Ornithine <-> L-citrulline + H+ + phosphate  (cytosol)
   Genes: 0000000.0.peg.1614 [g449] or 0000000.0.peg.2789 [g450]

16. carbamoyl-phosphate synthase (glutamine-hydrolysing) (CBPS), EC 6.3.5.5
   2 ATP + L-glutamine + H2O + Bicarbonate -> 2 ADP + Carbamoyl phosphate + L-glutamate(1-) + 2 H+ + phosphate  (cytosol)
   Genes: (411468.9.peg.2268 [g131] and 411468.9.peg.2269 [g132]) or 411468.9.peg.3202 [g133]

17. L-erythro-4-Hydroxyglutamate:2-oxoglutarate aminotransferase (EHGLAT), EC 2.6.1.1
   2-Oxoglutarate + erythro-4-hydroxy-L-glutamate(1-) -> 4-hydroxy-2-oxoglutarate(2-) + L-glutamate(1-)  (cytosol)
   Genes: 0000000.0.peg.1639 [g227] or 0000000.0.peg.1861 [g228] or 0000000.0.peg.2074 [g229]

18. methylthioadenosine nucleosidase (MTAN), EC 3.2.2.16
   5-Methylthioadenosine + H2O -> 5-Methylthio-D-ribose + Adenine  (cytosol)
   Genes: 0000000.0.peg.2550 [g60] or 0000000.0.peg.2702 [g61]

19. 5-methylthioribose kinase (MTRK), EC 2.7.1.100
   5-Methylthio-D-ribose + ATP -> 5-Methylthio-5-deoxy-D-ribose 1-phosphate + ADP + H+  (cytosol)
   Genes: 0000000.0.peg.2174 [g424]

20. 5-methylthioribose-1-phosphate isomerase (MTRI), EC 5.3.1.23
   5-Methylthio-5-deoxy-D-ribose 1-phosphate <-> 5-Methylthio-5-deoxy-D-ribulose 1-phosphate  (cytosol)
   Genes: 0000000.0.peg.2173 [g423]

21. ornithine cyclodeaminase (ORNCD), EC 4.3.1.12
   Ornithine -> Ammonium + L-proline  (cytosol)
   Genes: 0000000.0.peg.368 [g453] and 0000000.0.peg.369 [g454]

22. L-ProlineNAD+ 5-oxidoreductase (PRO1x), EC 1.5.1.2
   NAD+ + L-proline -> 1-Pyrroline-5-carboxylate + 2 H+ + NADH  (cytosol)
   Genes: 0000000.0.peg.1690 [g515] or 0000000.0.peg.1934 [g516]

Genes: 0000000.0.peg.2334, 0000000.0.peg.2384, 0000000.0.peg.2385, 0000000.0.peg.2386, 0000000.0.peg.2388, 411468.9.peg.2098, 411468.9.peg.2099, 411468.9.peg.2100, 411468.9.peg.1614, 411468.9.peg.2789, 411468.9.peg.2097, 411468.9.peg.2101, 0000000.0.peg.2705, 411468.9.peg.1452, 411468.9.peg.1803, 0000000.0.peg.1986, 0000000.0.peg.2790, 411468.9.peg.2268, 411468.9.peg.2269, 411468.9.peg.3202, 0000000.0.peg.1639, 0000000.0.peg.1861, 0000000.0.peg.2074, 411468.9.peg.2102, 411468.9.peg.2103, 0000000.0.peg.2550, 0000000.0.peg.2702, 0000000.0.peg.2173, 0000000.0.peg.2174, 0000000.0.peg.1614, 0000000.0.peg.2789, 0000000.0.peg.368, 0000000.0.peg.369, 411468.9.peg.1690, 411468.9.peg.1934, 0000000.0.peg.1690, 0000000.0.peg.1934, 0000000.0.peg.2390